A KEGG organism pathway
Organism: Halobacterium sp. GSL-19 (Prokaryotes > Archaea > Methanobacteriota > Halobacterium) (part 3 of 5)
Derived from the reference map by orthology, which does not show that the pathway is active here.

[Reaction sequence 35 (genes listed for only part of it)]
  Alternative to steps 3-4: Adenosyl cobyrinate hexaamide <=> Adenosyl cobinamide phosphate. Adenosyl cobyrinate hexaamide + D-1-Aminopropan-2-ol O-phosphate + ATP <=> Adenosyl cobinamide phosphate + ADP + Orthophosphate (R06529, EC 6.3.1.10). Catalysed by adenosylcobinamide-phosphate synthase: JT689_07750.
Step 5: Adenosyl cobinamide phosphate <=> Adenosine-GDP-cobinamide. Adenosyl cobinamide phosphate + GTP <=> Adenosine-GDP-cobinamide + Diphosphate (R05222, EC 2.7.7.62). Catalysed by adenosylcobinamide-phosphate guanylyltransferase: JT689_07760.
Step 6: New starting compound: Dimethylbenzimidazole <=> N1-(5-Phospho-alpha-D-ribosyl)-5,6-dimethylbenzimidazole. Reaction R04148. No gene is listed for this step.
Step 7: N1-(5-Phospho-alpha-D-ribosyl)-5,6-dimethylbenzimidazole <=> alpha-Ribazole. Reaction R04594. No gene is listed for this step.
Step 8: Adenosine-GDP-cobinamide + alpha-Ribazole <=> Cobamide coenzyme. Cobamide coenzyme + GMP <=> Adenosine-GDP-cobinamide + alpha-Ribazole (R05223, EC 2.7.8.26). Catalysed by adenosylcobinamide-GDP ribazoletransferase: cobS (JT689_07755).

[Reaction sequence 36 (genes listed for only part of it)]
Step 1: Phosphoenolpyruvate + D-Erythrose 4-phosphate <=> 2-Dehydro-3-deoxy-D-arabino-heptonate 7-phosphate. Reaction R01826. No gene is listed for this step.
Step 2: 2-Dehydro-3-deoxy-D-arabino-heptonate 7-phosphate <=> 3-Dehydroquinate. Reaction R03083. No gene is listed for this step.
Step 3: 3-Dehydroquinate <=> 3-Dehydroshikimate. 3-Dehydroquinate <=> 3-Dehydroshikimate + H2O (R03084, EC 4.2.1.10). Catalysed by 3-dehydroquinate dehydratase I: JT689_02655.
Step 4: 3-Dehydroshikimate <=> Shikimate. Shikimate + NADP+ <=> 3-Dehydroshikimate + NADPH + H+ (R02413, EC 1.1.1.25). Catalysed by shikimate dehydrogenase: JT689_02900.
Step 5: Shikimate <=> Shikimate 3-phosphate. ATP + Shikimate <=> ADP + Shikimate 3-phosphate (R02412, EC 2.7.1.71). Catalysed by shikimate kinase: JT689_06410.
Step 6: Shikimate 3-phosphate <=> 5-O-(1-Carboxyvinyl)-3-phosphoshikimate. Phosphoenolpyruvate + Shikimate 3-phosphate <=> Orthophosphate + 5-O-(1-Carboxyvinyl)-3-phosphoshikimate (R03460, EC 2.5.1.19). Catalysed by 3-phosphoshikimate 1-carboxyvinyltransferase: aroA (JT689_06355).
Step 7: 5-O-(1-Carboxyvinyl)-3-phosphoshikimate <=> Chorismate. 5-O-(1-Carboxyvinyl)-3-phosphoshikimate <=> Chorismate + Orthophosphate (R01714, EC 4.2.3.5). Catalysed by chorismate synthase: aroC (JT689_06335).

[Reaction sequence 37]
Step 1: L-Aspartate <=> Iminoaspartate. L-Aspartate + Oxygen <=> Iminoaspartate + Hydrogen peroxide (R00481, EC 1.4.3.16). Catalysed by L-aspartate oxidase: JT689_08915.
Step 2: Iminoaspartate <=> Quinolinate. Quinolinate + 2 H2O + Orthophosphate <=> Iminoaspartate + Glycerone phosphate (R04292, EC 2.5.1.72). Catalysed by quinolinate synthase: nadA (JT689_08910).
Step 3: Quinolinate <=> Nicotinate D-ribonucleotide. Nicotinate D-ribonucleotide + Diphosphate + CO2 <=> Quinolinate + 5-Phospho-alpha-D-ribose 1-diphosphate (R03348, EC 2.4.2.19). Catalysed by nicotinate-nucleotide pyrophosphorylase (carboxylating): nadC (JT689_08920).
Step 4: Nicotinate D-ribonucleotide <=> Deamino-NAD+. ATP + Nicotinate D-ribonucleotide <=> Diphosphate + Deamino-NAD+ (R03005, EC 2.7.7.1). Catalysed by nicotinamide-nucleotide adenylyltransferase: JT689_02605.
Step 5: Deamino-NAD+ <=> NAD+. ATP + Deamino-NAD+ + Ammonia <=> AMP + Diphosphate + NAD+ (R00189, EC 6.3.1.5). Catalysed by NAD+ synthase: JT689_09520.

[Reaction sequence 38 (genes listed for only part of it)]
Step 1: Chorismate <=> Isochorismate (R01717, EC 5.4.4.2). Catalysed by menaquinone-specific isochorismate synthase: JT689_05685.
Step 2: Isochorismate <=> 2-Succinyl-5-enolpyruvyl-6-hydroxy-3-cyclohexene-1-carboxylate. Isochorismate + 2-Oxoglutarate <=> 2-Succinyl-5-enolpyruvyl-6-hydroxy-3-cyclohexene-1-carboxylate + CO2 (R08165, EC 2.2.1.9). Catalysed by 2-succinyl-5-enolpyruvyl-6-hydroxy-3-cyclohexene-1-carboxylate synthase: menD (JT689_05680).
Step 3: 2-Succinyl-5-enolpyruvyl-6-hydroxy-3-cyclohexene-1-carboxylate <=> (1R,6R)-6-Hydroxy-2-succinylcyclohexa-2,4-diene-1-carboxylate. Reaction R08166. No gene is listed for this step.
Step 4: (1R,6R)-6-Hydroxy-2-succinylcyclohexa-2,4-diene-1-carboxylate <=> 2-Succinylbenzoate. Reaction R04031. No gene is listed for this step.
Step 5: 2-Succinylbenzoate <=> 2-Succinylbenzoyl-CoA. ATP + 2-Succinylbenzoate + CoA <=> AMP + Diphosphate + 2-Succinylbenzoyl-CoA (R04030, EC 6.2.1.26). Catalysed by o-succinylbenzoate---CoA ligase: JT689_05655.
Step 6: 2-Succinylbenzoyl-CoA <=> 1,4-Dihydroxy-2-naphthoyl-CoA. 2-Succinylbenzoyl-CoA <=> 1,4-Dihydroxy-2-naphthoyl-CoA + H2O (R07263, EC 4.1.3.36). Catalysed by naphthoate synthase: JT689_05675.
Step 7: 1,4-Dihydroxy-2-naphthoyl-CoA <=> 1,4-Dihydroxy-2-naphthoate. Reaction R07262. No gene is listed for this step.
Step 8: 1,4-Dihydroxy-2-naphthoate + all-trans-Polyprenyl diphosphate <=> Demethylmenaquinol. all-trans-Polyprenyl diphosphate + 1,4-Dihydroxy-2-naphthoate <=> Demethylmenaquinol + Diphosphate + CO2 (R10757, EC 2.5.1.74). Catalysed by 1,4-dihydroxy-2-naphthoate polyprenyltransferase: JT689_05665.
Step 9: Demethylmenaquinol <=> Menaquinol. Reaction R09736. No gene is listed for this step.

[Reaction sequence 39 (genes listed for only part of it)]
Step 1: D-Gluconic acid <=> 2-Dehydro-3-deoxy-D-gluconate. D-Gluconic acid <=> 2-Dehydro-3-deoxy-D-gluconate + H2O (R01538, EC 4.2.1.140). Catalysed by gluconate/galactonate dehydratase: JT689_03140.
Step 2: 2-Dehydro-3-deoxy-D-gluconate <=> 2-Dehydro-3-deoxy-6-phospho-D-gluconate. ATP + 2-Dehydro-3-deoxy-D-gluconate <=> ADP + 2-Dehydro-3-deoxy-6-phospho-D-gluconate (R01541, EC 2.7.1.178, 2.7.1.45). Catalysed by 2-dehydro-3-deoxygluconokinase: JT689_02085.
Step 3: 2-Dehydro-3-deoxy-6-phospho-D-gluconate <=> D-Glyceraldehyde 3-phosphate + Pyruvate. Reaction R05605. No gene is listed for this step.
Step 4: New starting compound: D-Galactonate <=> 2-Dehydro-3-deoxy-D-galactonate. D-Galactonate <=> 2-Dehydro-3-deoxy-D-galactonate + H2O (R03033, EC 4.2.1.140). Catalysed by gluconate/galactonate dehydratase: JT689_03140.
Step 5: 2-Dehydro-3-deoxy-D-galactonate <=> 2-Dehydro-3-deoxy-6-phospho-D-galactonate. Reaction R03387. No gene is listed for this step.
Step 6: 2-Dehydro-3-deoxy-6-phospho-D-galactonate <=> D-Glyceraldehyde 3-phosphate. Reaction R01064. No gene is listed for this step.
Step 7: D-Glyceraldehyde 3-phosphate <=> 3-Phospho-D-glycerate. D-Glyceraldehyde 3-phosphate + NADP+ + H2O <=> 3-Phospho-D-glycerate + NADPH + H+ (R01058, EC 1.2.1.90). Catalysed by glyceraldehyde-3-phosphate dehydrogenase [NAD(P)+]: JT689_05100. Alternatively: D-Glyceraldehyde 3-phosphate + NAD+ + H2O <=> 3-Phospho-D-glycerate + NADH + H+ (R10860, EC 1.2.1.90). Catalysed by glyceraldehyde-3-phosphate dehydrogenase [NAD(P)+]: JT689_05100.

[Reaction sequence 40 (genes listed for only part of it)]
Step 1: GTP <=> 2,5-Diamino-6-(5-phospho-D-ribosylamino)pyrimidin-4(3H)-one. Reaction R00425. No gene is listed for this step.
Step 2: 2,5-Diamino-6-(5-phospho-D-ribosylamino)pyrimidin-4(3H)-one => 2,5-Diamino-6-(5-phospho-D-ribitylamino)pyrimidin-4(3H)-one. 2,5-Diamino-6-(5-phospho-D-ribosylamino)pyrimidin-4(3H)-one + NADH + H+ <=> 2,5-Diamino-6-(5-phospho-D-ribitylamino)pyrimidin-4(3H)-one + NAD+ (R09375, EC 1.1.1.302). Catalysed by 2,5-diamino-6-(ribosylamino)-4(3H)-pyrimidinone 5'-phosphate reductase: JT689_06455. Alternatively: 2,5-Diamino-6-(5-phospho-D-ribosylamino)pyrimidin-4(3H)-one + NADPH + H+ <=> 2,5-Diamino-6-(5-phospho-D-ribitylamino)pyrimidin-4(3H)-one + NADP+ (R09376, EC 1.1.1.302). Catalysed by 2,5-diamino-6-(ribosylamino)-4(3H)-pyrimidinone 5'-phosphate reductase: JT689_06455.
Step 3: 2,5-Diamino-6-(5-phospho-D-ribitylamino)pyrimidin-4(3H)-one <=> 5-Amino-6-(5'-phospho-D-ribitylamino)uracil. Reaction R09377. No gene is listed for this step.
Step 4: 5-Amino-6-(5'-phospho-D-ribitylamino)uracil <=> 5-Amino-6-(1-D-ribitylamino)uracil. Reaction R07280. No gene is listed for this step.
Step 5: New starting compound: D-Ribulose 5-phosphate <=> L-3,4-Dihydroxybutan-2-one 4-phosphate. D-Ribulose 5-phosphate <=> L-3,4-Dihydroxybutan-2-one 4-phosphate + Formate (R07281, EC 4.1.99.12). Catalysed by 3,4-dihydroxy 2-butanone 4-phosphate synthase: ribB (JT689_09895).
Step 6: 5-Amino-6-(1-D-ribitylamino)uracil + L-3,4-Dihydroxybutan-2-one 4-phosphate <=> 6,7-Dimethyl-8-(D-ribityl)lumazine. 5-Amino-6-(1-D-ribitylamino)uracil + L-3,4-Dihydroxybutan-2-one 4-phosphate <=> 6,7-Dimethyl-8-(D-ribityl)lumazine + 2 H2O + Orthophosphate (R04457, EC 2.5.1.78). Catalysed by 6,7-dimethyl-8-ribityllumazine synthase: JT689_03905.
Step 7: 6,7-Dimethyl-8-(D-ribityl)lumazine <=> Riboflavin. 2 6,7-Dimethyl-8-(D-ribityl)lumazine <=> Riboflavin + 5-Amino-6-(1-D-ribitylamino)uracil (R00066, EC 2.5.1.9). Catalysed by riboflavin synthase: JT689_12060.
Step 8: Riboflavin <=> FMN. Reaction R00549. No gene is listed for this step.
Step 9: FMN <=> FAD. ATP + FMN <=> Diphosphate + FAD (R00161, EC 2.7.7.2). Catalysed by FAD synthetase: JT689_04475.

[Reaction sequence 41 (genes listed for only part of it)]
Step 1: Oxaloacetate + Propanoyl-CoA <=> 2-Methylcitrate. 2-Methylcitrate + CoA <=> Propanoyl-CoA + Oxaloacetate + H2O (R00931, EC 2.3.3.5). Catalysed by 2-methylcitrate synthase: JT689_09800.
Step 2: 2-Methylcitrate <=> 2-Methyl-trans-aconitate. Reaction R11263. No gene is listed for this step.
Step 3: 2-Methyl-trans-aconitate <=> (Z)-But-2-ene-1,2,3-tricarboxylate. Reaction R11264. No gene is listed for this step.
Step 4: (Z)-But-2-ene-1,2,3-tricarboxylate <=> (2S,3R)-3-Hydroxybutane-1,2,3-tricarboxylate. (2S,3R)-3-Hydroxybutane-1,2,3-tricarboxylate <=> (Z)-But-2-ene-1,2,3-tricarboxylate + H2O (R04425, EC 4.2.1.99). Catalysed by aconitate hydratase A / 2-methylisocitrate dehydratase: JT689_11845.
Step 5: (2S,3R)-3-Hydroxybutane-1,2,3-tricarboxylate <=> Succinate. Reaction R00409. No gene is listed for this step.
Step 6: Succinate <=> Fumarate. Reaction R02164 (JT689_06650, JT689_06655, sdhC, JT689_06660), as in step 8 of reaction sequence 1.
Step 7: Fumarate <=> (S)-Malate. Reaction R01082 (JT689_06845), as in step 9 of reaction sequence 1.
Step 8: (S)-Malate <=> Oxaloacetate. Reaction R00342 (JT689_11005), as in step 10 of reaction sequence 1.

[Reaction sequence 42 (genes listed for only part of it)]
Step 1: IMP <=> Xanthosine 5'-phosphate. IMP + NAD+ + H2O <=> Xanthosine 5'-phosphate + NADH + H+ (R01130, EC 1.1.1.205). Catalysed by IMP dehydrogenase: guaB (JT689_05345).
Step 2: Xanthosine 5'-phosphate <=> GMP. ATP + Xanthosine 5'-phosphate + Ammonia <=> AMP + Diphosphate + GMP (R01230, EC 6.3.5.2). Catalysed by GMP synthase (glutamine-hydrolysing): JT689_02335, guaA (JT689_08700), JT689_11535. Alternatively: ATP + Xanthosine 5'-phosphate + L-Glutamine + H2O <=> AMP + Diphosphate + GMP + L-Glutamate (R01231, EC 6.3.5.2). Catalysed by GMP synthase (glutamine-hydrolysing): JT689_02335, guaA, JT689_11535.
Step 3: GMP <=> GDP. Reaction R00332. No gene is listed for this step.
Step 4: GDP <=> GTP. ATP + GDP <=> ADP + GTP (R00330, EC 2.7.4.6). Catalysed by nucleoside-diphosphate kinase: ndk.

[Reaction sequence 43 (genes listed for only part of it)]
Step 1: L-Valine <=> 3-Methyl-2-oxobutanoic acid. L-Valine + 2-Oxoglutarate <=> 3-Methyl-2-oxobutanoic acid + L-Glutamate (R01214, EC 2.6.1.42). Catalysed by branched-chain amino acid aminotransferase: JT689_02920, JT689_09880.
Step 2: 3-Methyl-2-oxobutanoic acid <=> 2-Dehydropantoate. Reaction R01226 (panB), as in step 1 of reaction sequence 4.
Step 3: 2-Dehydropantoate <=> (R)-Pantoate. Reaction R02472 (JT689_04290), as in step 2 of reaction sequence 4.
Step 4: New starting compound: L-Aspartate <=> beta-Alanine. L-Aspartate <=> beta-Alanine + CO2 (R00489, EC 4.1.1.11). Catalysed by tyrosine decarboxylase / aspartate 1-decarboxylase: mfnA (JT689_02710).
Step 5: (R)-Pantoate + beta-Alanine <=> Pantothenate. Reaction R02473. No gene is listed for this step.

[Reaction sequence 44]
Step 1: Chorismate <=> Prephenate (R01715, EC 5.4.99.5). Catalysed by chorismate mutase: JT689_06405.
Step 2: Prephenate <=> Phenylpyruvate. Prephenate <=> Phenylpyruvate + H2O + CO2 (R01373, EC 4.2.1.51). Catalysed by prephenate dehydratase: pheA (JT689_10315).
Step 3: Phenylpyruvate <=> L-Phenylalanine. L-Phenylalanine + 2-Oxoglutarate <=> Phenylpyruvate + L-Glutamate (R00694, EC 2.6.1.1, 2.6.1.9). Catalysed by aspartate aminotransferase: JT689_03375, JT689_03900; histidinol-phosphate aminotransferase: JT689_05475.

[Reaction sequence 45]
Step 1: Chorismate <=> Prephenate. Reaction R01715 (JT689_06405), as in step 1 of reaction sequence 44.
Step 2: Prephenate <=> 3-(4-Hydroxyphenyl)pyruvate. Prephenate + NAD+ <=> 3-(4-Hydroxyphenyl)pyruvate + CO2 + NADH + H+ (R01728, EC 1.3.1.12). Catalysed by prephenate dehydrogenase: JT689_06370.
Step 3: 3-(4-Hydroxyphenyl)pyruvate <=> L-Tyrosine. L-Tyrosine + 2-Oxoglutarate <=> 3-(4-Hydroxyphenyl)pyruvate + L-Glutamate (R00734, EC 2.6.1.1, 2.6.1.9). Catalysed by aspartate aminotransferase: JT689_03375, JT689_03900; histidinol-phosphate aminotransferase: JT689_05475.

[Reaction sequence 46 (genes listed for only part of it)]
Step 1: L-Methionine <=> S-Adenosyl-L-methionine. Orthophosphate + Diphosphate + S-Adenosyl-L-methionine <=> ATP + L-Methionine + H2O (R00177, EC 2.5.1.6). Catalysed by S-adenosylmethionine synthetase: JT689_06615.
Step 2: S-Adenosyl-L-methionine <=> S-Adenosyl-L-homocysteine. S-Adenosyl-L-methionine + DNA cytosine <=> S-Adenosyl-L-homocysteine + 5-Methylcytosine in DNA (R04858, EC 2.1.1.37). Catalysed by DNA (cytosine-5)-methyltransferase 1: JT689_00095.
Step 3: S-Adenosyl-L-homocysteine <=> L-Homocysteine. S-Adenosyl-L-homocysteine + H2O <=> Adenosine + L-Homocysteine (R00192, EC 3.13.2.1). Catalysed by adenosylhomocysteinase: JT689_10430.
Step 4: L-Serine + L-Homocysteine <=> L-Cystathionine. Reaction R01290. No gene is listed for this step.

[Reaction sequence 47 (genes listed for only part of it)]
Step 1: Tetrahydrofolate <=> 5,10-Methylenetetrahydrofolate. 5,10-Methylenetetrahydrofolate + Glycine + H2O <=> Tetrahydrofolate + L-Serine (R00945, EC 2.1.2.1). Catalysed by glycine hydroxymethyltransferase: JT689_07085.
Step 2: 5,10-Methylenetetrahydrofolate <=> 5,10-Methenyltetrahydrofolate. 5,10-Methylenetetrahydrofolate + NADP+ <=> 5,10-Methenyltetrahydrofolate + NADPH (R01220, EC 1.5.1.5). Catalysed by methylenetetrahydrofolate dehydrogenase (NADP+) / methenyltetrahydrofolate cyclohydrolase: JT689_07090.
Step 3: 5,10-Methenyltetrahydrofolate <=> 10-Formyltetrahydrofolate. 5,10-Methenyltetrahydrofolate + H2O <=> 10-Formyltetrahydrofolate + H+ (R01655, EC 3.5.4.9). Catalysed by methylenetetrahydrofolate dehydrogenase (NADP+) / methenyltetrahydrofolate cyclohydrolase: JT689_07090.
Step 4: 10-Formyltetrahydrofolate <=> Tetrahydrofolate. Reaction R00943. No gene is listed for this step.

[Reaction sequence 48 (genes listed for only part of it)]
Step 1: beta-D-Glucose 6-phosphate <=> D-Glucono-1,5-lactone 6-phosphate. beta-D-Glucose 6-phosphate + NAD+ <=> D-Glucono-1,5-lactone 6-phosphate + NADH + H+ (R10907, EC 1.1.1.388). Catalysed by NAD+ dependent glucose-6-phosphate dehydrogenase: JT689_01935.
Step 2: D-Glucono-1,5-lactone 6-phosphate <=> 6-Phospho-D-gluconate. Reaction R02035. No gene is listed for this step.
Step 3: 6-Phospho-D-gluconate <=> D-Ribulose 5-phosphate. 6-Phospho-D-gluconate + NADP+ <=> D-Ribulose 5-phosphate + CO2 + NADPH + H+ (R01528, EC 1.1.1.44). Catalysed by 6-phosphogluconate dehydrogenase: JT689_11765. Alternatively: 6-Phospho-D-gluconate + NAD+ <=> D-Ribulose 5-phosphate + CO2 + NADH + H+ (R10221, EC 1.1.1.343). Catalysed by 6-phosphogluconate dehydrogenase: JT689_11765.

[Reaction sequence 49 (genes listed for only part of it)]
Step 1: D-Fructose 6-phosphate <=> D-Glucosamine 6-phosphate. L-Glutamine + D-Fructose 6-phosphate <=> L-Glutamate + D-Glucosamine 6-phosphate (R00768, EC 2.6.1.16). Catalysed by glutamine---fructose-6-phosphate transaminase (isomerizing): glmS (JT689_01690).
Step 2: D-Glucosamine 6-phosphate <=> alpha-D-Glucosamine 1-phosphate. Reaction R02060. No gene is listed for this step.
Step 3: alpha-D-Glucosamine 1-phosphate <=> N-Acetyl-alpha-D-glucosamine 1-phosphate. Acetyl-CoA + alpha-D-Glucosamine 1-phosphate <=> CoA + N-Acetyl-alpha-D-glucosamine 1-phosphate (R05332, EC 2.3.1.157). Catalysed by UDP-N-acetylglucosamine diphosphorylase / glucose-1-phosphate thymidylyltransferase / UDP-N-acetylgalactosamine diphosphorylase / glucosamine-1-phosphate N-acetyltransferase / galactosamine-1-phosphate N-acetyltransferase: JT689_01700.
Step 4: N-Acetyl-alpha-D-glucosamine 1-phosphate <=> UDP-N-acetyl-alpha-D-glucosamine. UTP + N-Acetyl-alpha-D-glucosamine 1-phosphate <=> Diphosphate + UDP-N-acetyl-alpha-D-glucosamine (R00416, EC 2.7.7.23). Catalysed by UDP-N-acetylglucosamine diphosphorylase / glucose-1-phosphate thymidylyltransferase / UDP-N-acetylgalactosamine diphosphorylase / glucosamine-1-phosphate N-acetyltransferase / galactosamine-1-phosphate N-acetyltransferase: JT689_01700.

[Reaction sequence 50 (genes listed for only part of it)]
Step 1: 5-(2-Hydroxyethyl)-4-methylthiazole <=> 4-Methyl-5-(2-phosphooxyethyl)thiazole. Reaction R04448. No gene is listed for this step.
Step 2: New starting compound: 4-Amino-5-hydroxymethyl-2-methylpyrimidine <=> 4-Amino-2-methyl-5-(phosphooxymethyl)pyrimidine. ATP + 4-Amino-5-hydroxymethyl-2-methylpyrimidine <=> ADP + 4-Amino-2-methyl-5-(phosphooxymethyl)pyrimidine (R03471, EC 2.7.1.49). Catalysed by hydroxymethylpyrimidine kinase / phosphomethylpyrimidine kinase / thiamine-phosphate diphosphorylase: thiD.
Step 3: 4-Amino-2-methyl-5-(phosphooxymethyl)pyrimidine <=> 4-Amino-5-hydroxymethyl-2-methylpyrimidine diphosphate. Reaction R04509 (thiD), as in step 4 of reaction sequence 16.
Step 4: 4-Amino-5-hydroxymethyl-2-methylpyrimidine diphosphate + 4-Methyl-5-(2-phosphooxyethyl)thiazole <=> Thiamin monophosphate. 4-Amino-5-hydroxymethyl-2-methylpyrimidine diphosphate + 4-Methyl-5-(2-phosphooxyethyl)thiazole <=> Diphosphate + Thiamin monophosphate (R03223, EC 2.5.1.3). Catalysed by hydroxymethylpyrimidine kinase / phosphomethylpyrimidine kinase / thiamine-phosphate diphosphorylase: thiD.

[Reaction sequence 51 (genes listed for only part of it)]
Step 1: D-Fructose 6-phosphate <=> D-Glucosamine 6-phosphate. Reaction R00768 (glmS), as in step 1 of reaction sequence 49.
Step 2: D-Glucosamine 6-phosphate <=> D-Galactosamine 6-phosphate. Reaction R12220. No gene is listed for this step.
Step 3: D-Galactosamine 6-phosphate <=> alpha-D-Galactosamine 1-phosphate. Reaction R12221. No gene is listed for this step.
Step 4: alpha-D-Galactosamine 1-phosphate <=> N-Acetyl-alpha-D-galactosamine 1-phosphate. Acetyl-CoA + alpha-D-Galactosamine 1-phosphate <=> CoA + N-Acetyl-alpha-D-galactosamine 1-phosphate (R12242, EC 2.3.1.276). Catalysed by UDP-N-acetylglucosamine diphosphorylase / glucose-1-phosphate thymidylyltransferase / UDP-N-acetylgalactosamine diphosphorylase / glucosamine-1-phosphate N-acetyltransferase / galactosamine-1-phosphate N-acetyltransferase: JT689_01700.
Step 5: N-Acetyl-alpha-D-galactosamine 1-phosphate <=> UDP-N-acetyl-D-galactosamine. UTP + N-Acetyl-alpha-D-galactosamine 1-phosphate <=> Diphosphate + UDP-N-acetyl-D-galactosamine (R10183, EC 2.7.7.83). Catalysed by UDP-N-acetylglucosamine diphosphorylase / glucose-1-phosphate thymidylyltransferase / UDP-N-acetylgalactosamine diphosphorylase / glucosamine-1-phosphate N-acetyltransferase / galactosamine-1-phosphate N-acetyltransferase: JT689_01700.

[Reaction sequence 52 (genes listed for only part of it)]
Step 1: 3-Phospho-D-glycerate <=> 3-Phosphonooxypyruvate. 3-Phospho-D-glycerate + NAD+ <=> 3-Phosphonooxypyruvate + NADH + H+ (R01513, EC 1.1.1.95). Catalysed by D-3-phosphoglycerate dehydrogenase / 2-oxoglutarate reductase: JT689_01860, JT689_11245.
Step 2: 3-Phosphonooxypyruvate <=> O-Phospho-L-serine. Reaction R04173. No gene is listed for this step.
Step 3: O-Phospho-L-serine <=> L-Serine. O-Phospho-L-serine + H2O <=> L-Serine + Orthophosphate (R00582, EC 3.1.3.3). Catalysed by phosphoserine phosphatase: serB (JT689_11240).

[Reaction sequence 53 (genes listed for only part of it)]
Step 1: L-Arginine <=> Agmatine. L-Arginine <=> Agmatine + CO2 (R00566, EC 4.1.1.19). Catalysed by arginine decarboxylase: JT689_09395.
Step 2: Agmatine <=> Putrescine. Agmatine + H2O <=> Putrescine + Urea (R01157, EC 3.5.3.11). Catalysed by agmatinase: speB (JT689_08460).
Step 3: New starting compound: S-Adenosyl-L-methionine <=> S-Adenosylmethioninamine. Reaction R00178. No gene is listed for this step.
Step 4: S-Adenosylmethioninamine + Putrescine <=> Spermidine. Reaction R01920. No gene is listed for this step.

[Reaction sequence 54 (genes listed for only part of it)]
Step 1: Octanoyl-[acp] <=> [Lipoyl-carrier protein E2]-N6-octanoyl-L-lysine. Reaction R12427. No gene is listed for this step.
Step 2: [Lipoyl-carrier protein E2]-N6-octanoyl-L-lysine <=> Enzyme N6-(dihydrolipoyl)lysine. [Lipoyl-carrier protein E2]-N6-octanoyl-L-lysine + [Fe-S] cluster scaffold protein carrying a [4Fe-4S]2+ cluster + 2 S-Adenosyl-L-methionine + 2 Reduced [2Fe-2S] ferredoxin + 8 H+ <=> Enzyme N6-(dihydrolipoyl)lysine + [Fe-S] cluster scaffold protein + 2 Hydrogen sulfide + 4 Fe2+ + 2 L-Methionine + 2 5'-Deoxyadenosine + 2 Oxidized [2Fe-2S] ferredoxin (R12423, EC 2.8.1.8). Catalysed by lipoyl synthase: lipA (JT689_10290).
Step 3: From the substrate of step 1: Octanoyl-[acp] <=> [Glycine cleavage system H]-N6-octanoyl-L-lysine. Reaction R12428. No gene is listed for this step.
Step 4: [Glycine cleavage system H]-N6-octanoyl-L-lysine <=> Dihydrolipoylprotein. [Glycine cleavage system H]-N6-octanoyl-L-lysine + [Fe-S] cluster scaffold protein carrying a [4Fe-4S]2+ cluster + 2 S-Adenosyl-L-methionine + 2 Reduced [2Fe-2S] ferredoxin + 8 H+ <=> Dihydrolipoylprotein + [Fe-S] cluster scaffold protein + 2 Hydrogen sulfide + 4 Fe2+ + 2 L-Methionine + 2 5'-Deoxyadenosine + 2 Oxidized [2Fe-2S] ferredoxin (R12424, EC 2.8.1.8). Catalysed by lipoyl synthase: lipA.

[Reaction sequence 55 (genes listed for only part of it)]
Step 1: UDP-N-acetyl-alpha-D-glucosamine <=> UDP-N-acetyl-2-amino-2-deoxy-D-glucuronate. Reaction R00421. No gene is listed for this step.
Step 2: UDP-N-acetyl-2-amino-2-deoxy-D-glucuronate <=> UDP-N-acetyl-D-galactosaminuronic acid (R08706, EC 5.1.3.45). Catalysed by UDP-N-acetylglucosamine/UDP-N-acetyl-alpha-D-glucosaminouronate 4-epimerase: JT689_01765.
Step 3: From the substrate of step 1: UDP-N-acetyl-alpha-D-glucosamine <=> UDP-N-acetyl-D-galactosamine (R00418, EC 5.1.3.7). Catalysed by UDP-N-acetylglucosamine/UDP-N-acetyl-alpha-D-glucosaminouronate 4-epimerase: JT689_01765.
Step 4: UDP-N-acetyl-D-galactosamine <=> UDP-N-acetyl-D-galactosaminuronic acid. Reaction R06894. No gene is listed for this step.

[Reaction sequence 56 (genes listed for only part of it)]
Step 1: UDP-glucose <=> UDP-glucuronate. UDP-glucose + H2O + 2 NAD+ <=> UDP-glucuronate + 2 NADH + 2 H+ (R00286, EC 1.1.1.22). Catalysed by UDPglucose 6-dehydrogenase: JT689_05530.
Step 2: UDP-glucuronate <=> UDP-D-xylose. UDP-glucuronate <=> UDP-D-xylose + CO2 (R01384, EC 4.1.1.35). Catalysed by UDP-glucuronate decarboxylase: JT689_05610.
Step 3: UDP-D-xylose <=> UDP-L-arabinose. Reaction R01473. No gene is listed for this step.

[Reaction sequence 57 (genes listed for only part of it)]
Step 1: D-Mannose <=> D-Mannose 6-phosphate. Reaction R01326. No gene is listed for this step.
Step 2: D-Mannose 6-phosphate <=> D-Mannose 1-phosphate (R01818, EC 5.4.2.8). Catalysed by phosphomannomutase / phosphoglucomutase: glmM (JT689_10255).
Step 3: D-Mannose 1-phosphate <=> GDP-mannose. GTP + D-Mannose 1-phosphate <=> Diphosphate + GDP-mannose (R00885, EC 2.7.7.13). Catalysed by mannose-1-phosphate guanylyltransferase: JT689_10055.

[Reaction sequence 58 (genes listed for only part of it)]
Step 1: Lycopene <=> gamma-Carotene (R05341, EC 5.5.1.19). Catalysed by lycopene beta-cyclase: JT689_09940.
Step 2: gamma-Carotene <=> beta-Carotene (R03824, EC 5.5.1.19). Catalysed by lycopene beta-cyclase: JT689_09940.
Step 3: beta-Carotene => beta-Cryptoxanthin. Reaction R07558. No gene is listed for this step.
Step 4: beta-Cryptoxanthin => Zeaxanthin. Reaction R07559. No gene is listed for this step.

[Further reactions]
  Acetoacetyl-[acp] <=> (3R)-3-Hydroxybutanoyl-[acyl-carrier protein]. (3R)-3-Hydroxybutanoyl-[acyl-carrier protein] + NADP+ <=> Acetoacetyl-[acp] + NADPH + H+ (R04533, EC 1.1.1.100). Catalysed by 3-oxoacyl-[acyl-carrier protein] reductase: JT689_10050.
  3-Oxohexanoyl-[acp] <=> (3R)-3-Hydroxyhexanoyl-[acyl-carrier protein]. (3R)-3-Hydroxyhexanoyl-[acyl-carrier protein] + NADP+ <=> 3-Oxohexanoyl-[acp] + NADPH + H+ (R04953, EC 1.1.1.100). Catalysed by 3-oxoacyl-[acyl-carrier protein] reductase: JT689_10050.
  3-Oxooctanoyl-[acp] <=> (3R)-3-Hydroxyoctanoyl-[acyl-carrier protein]. (3R)-3-Hydroxyoctanoyl-[acyl-carrier protein] + NADP+ <=> 3-Oxooctanoyl-[acp] + NADPH + H+ (R04536, EC 1.1.1.100). Catalysed by 3-oxoacyl-[acyl-carrier protein] reductase: JT689_10050.
  3-Oxodecanoyl-[acp] <=> (3R)-3-Hydroxydecanoyl-[acyl-carrier protein]. (3R)-3-Hydroxydecanoyl-[acyl-carrier protein] + NADP+ <=> 3-Oxodecanoyl-[acp] + NADPH (R04534, EC 1.1.1.100). Catalysed by 3-oxoacyl-[acyl-carrier protein] reductase: JT689_10050.
  3-Oxododecanoyl-[acp] <=> (3R)-3-Hydroxydodecanoyl-[acyl-carrier protein]. (3R)-3-Hydroxydodecanoyl-[acyl-carrier protein] + NADP+ <=> 3-Oxododecanoyl-[acp] + NADPH + H+ (R04964, EC 1.1.1.100). Catalysed by 3-oxoacyl-[acyl-carrier protein] reductase: JT689_10050.
  3-Oxotetradecanoyl-[acp] <=> (3R)-3-Hydroxytetradecanoyl-[acyl-carrier protein]. (3R)-3-Hydroxytetradecanoyl-[acyl-carrier protein] + NADP+ <=> 3-Oxotetradecanoyl-[acp] + NADPH + H+ (R04566, EC 1.1.1.100). Catalysed by 3-oxoacyl-[acyl-carrier protein] reductase: JT689_10050.
  3-Oxohexadecanoyl-[acp] <=> (3R)-3-Hydroxypalmitoyl-[acyl-carrier protein]. (3R)-3-Hydroxypalmitoyl-[acyl-carrier protein] + NADP+ <=> 3-Oxohexadecanoyl-[acp] + NADPH + H+ (R04543, EC 1.1.1.100). Catalysed by 3-oxoacyl-[acyl-carrier protein] reductase: JT689_10050.
  3-Oxopalmitoyl-CoA <=> Tetradecanoyl-CoA + Acetyl-CoA. Tetradecanoyl-CoA + Acetyl-CoA <=> CoA + 3-Oxopalmitoyl-CoA (R03991, EC 2.3.1.16). Catalysed by acetyl-CoA acyltransferase: JT689_09635.
  3-Oxotetradecanoyl-CoA <=> Lauroyl-CoA + Acetyl-CoA. Lauroyl-CoA + Acetyl-CoA <=> CoA + 3-Oxotetradecanoyl-CoA (R03858, EC 2.3.1.16). Catalysed by acetyl-CoA acyltransferase: JT689_09635.
  3-Oxododecanoyl-CoA <=> Decanoyl-CoA + Acetyl-CoA. Decanoyl-CoA + Acetyl-CoA <=> CoA + 3-Oxododecanoyl-CoA (R04742, EC 2.3.1.16). Catalysed by acetyl-CoA acyltransferase: JT689_09635.
  3-Oxodecanoyl-CoA <=> Octanoyl-CoA + Acetyl-CoA. Octanoyl-CoA + Acetyl-CoA <=> CoA + 3-Oxodecanoyl-CoA (R03778, EC 2.3.1.16). Catalysed by acetyl-CoA acyltransferase: JT689_09635.
  3-Oxooctanoyl-CoA <=> Hexanoyl-CoA + Acetyl-CoA. Hexanoyl-CoA + Acetyl-CoA <=> CoA + 3-Oxooctanoyl-CoA (R04747, EC 2.3.1.16). Catalysed by acetyl-CoA acyltransferase: JT689_09635.
  3-Oxohexanoyl-CoA <=> Butanoyl-CoA + Acetyl-CoA. Acetyl-CoA + Butanoyl-CoA <=> CoA + 3-Oxohexanoyl-CoA (R01177, EC 2.3.1.16, 2.3.1.9). Catalysed by acetyl-CoA C-acetyltransferase: JT689_04090, JT689_05070; acetyl-CoA acyltransferase: JT689_09635.
  Acetyl-CoA <=> Malonyl-CoA. ATP + Acetyl-CoA + HCO3- <=> ADP + Orthophosphate + Malonyl-CoA (R00742, EC 6.4.1.2). Catalysed by acetyl-CoA/propionyl-CoA/long-chain acyl-CoA carboxylase, biotin carboxylase, biotin carboxyl carrier protein: JT689_07550; acetyl-CoA/propionyl-CoA carboxylase carboxyl transferase subunit: JT689_07540; acetyl-CoA/propionyl-CoA carboxylase, PccX subunit: JT689_07545.

This pathway is Metabolic pathways - Halobacterium sp. GSL-19.
KEGG pathway hags01100
